Halo_GEM_v1 (Halo-GEM), a genome-scale metabolic model of an organism that the file does not name: subsystems with one or two reactions (part 1 of 3)

1. Glutamyl-tRNA synthetase, EC 6.1.1.-, 6.1.1.17, 6.1.1.24
   ATP + GLT-tRNAs + L-glutamate -> AMP + diphosphate + L-Glutamyl-tRNA(Glu)  (cytosol)
   Genes: TD01GL001051
Subsystem: tRNA Charging

1. Cyanide sulfurtransferase (periplasmic), EC 2.8.1.1
   hydrogen cyanide + thiosulfate -> thiocyanate + H+ + sulfite  (cytosol)
   Genes: TD01GL002385
2. Ferroxidase, EC 1.16.3.1
   4 Fe2+ + oxygen + 4 H+ -> 4 Fe3+ + 2 H2O  (cytosol)
   Genes: TD01GL000596
Subsystem: Inorganic Ion Transport and Metabolism

1. Nucleoside-triphosphatase (ATP), EC 3.6.1.15, 3.6.1.3, 3.6.1.5, 3.6.1.8, 3.6.3.1, 3.6.3.10, 3.6.3.11, 3.6.3.12, 3.6.3.14, 3.6.3.15, 3.6.3.16, 3.6.3.17, 3.6.3.18, 3.6.3.19, 3.6.3.2, 3.6.3.20, 3.6.3.21, 3.6.3.22, 3.6.3.23, 3.6.3.24, 3.6.3.25, 3.6.3.26, 3.6.3.27, 3.6.3.28, 3.6.3.29, 3.6.3.3, 3.6.3.30, 3.6.3.31, 3.6.3.32, 3.6.3.33, 3.6.3.34, 3.6.3.35, 3.6.3.36, 3.6.3.37, 3.6.3.38, 3.6.3.39, 3.6.3.4, 3.6.3.40, 3.6.3.41, 3.6.3.42, 3.6.3.43, 3.6.3.44, 3.6.3.46, 3.6.3.47, 3.6.3.48, 3.6.3.49, 3.6.3.5, 3.6.3.50, 3.6.3.51, 3.6.3.52, 3.6.3.53, 3.6.3.54, 3.6.3.6, 3.6.3.7, 3.6.3.8, 3.6.3.9, 3.6.4.1, 3.6.4.10, 3.6.4.11, 3.6.4.12, 3.6.4.13, 3.6.4.2, 3.6.4.3, 3.6.4.4, 3.6.4.5, 3.6.4.6, 3.6.4.7, 3.6.4.8, 3.6.4.9
   ATP + H2O -> ADP + H+ + phosphate  (cytosol)
   Genes: TD01GL001180 or TD01GL002384 or TD01GL000341
Subsystem: Biomass and maintenance functions

1. Thiol:disulfide reductase (DsbC)
   Protein disulfide isomerase II (oxidized) + Fused thiol:disulfide interchange protein (reduced) -> Protein disulfide isomerase II (reduced) + Fused thiol:disulfide interchange protein (oxidized)  (cytosol)
   Genes: TD01GL000468 and TD01GL002041
2. Thiol:disulfide reductase (DsbG)
   Fused thiol:disulfide interchange protein (reduced) + Periplasmic disulfide isomerase/thiol-disulphide oxidase (oxidized) -> Fused thiol:disulfide interchange protein (oxidized) + Periplasmic disulfide isomerase/thiol-disulphide oxidase (reduced)  (cytosol)
   Genes: TD01GL002041 and TD01GL002578
Subsystem: Transport, Inner Membrane

1. CAI-1 synthase
   tridecane-3,4-dione + NADPH + H+ -> CAI-1 + NADP+  (cytosol)
   Genes: TD01GL001871
Subsystem: autoinducer CAI-1 biosynthesis

1. L-cysteine desulfhydrase;L-cysteine desulfidase, EC 4.4.1.1, 4.4.1.28
   L-cysteine + H2O -> ammonium + hydrogen sulfide + pyruvate  (cytosol)
   Genes: TD01GL000406 or TD01GL002222
Subsystem: hydrogen sulfide biosynthesis II (mammalian)

1. ethanol peroxidase, EC 1.11.1.6
   ethanol + hydrogen peroxide -> acetaldehyde + 2 H2O  (cytosol)
   Genes: TD01GL001045
Subsystem: ethanol degradation IV

1. L-lactate dehydrogenase
   ETR-Quinones + (S)-lactate -> ETR-Quinols + pyruvate  (cytosol)
   Genes: TD01GL001814 or TD01GL000070
Subsystem: L-lactaldehyde degradation (aerobic)

1. L-aspartate oxidase, EC 1.4.3.16
   L-aspartate + oxygen -> hydrogen peroxide + 2-iminosuccinate + H+  (cytosol)
   Genes: TD01GL001260
2. quinolinate synthase, EC 2.5.1.72
   glycerone phosphate + 2-iminosuccinate -> phosphate + quinolinate + 2 H2O  (cytosol)
   Genes: TD01GL003092
Subsystem: nicotine biosynthesis;superpathway of nicotine biosynthesis;NAD de novo biosynthesis I (from aspartate)

1. kynureninase;kynurenine hydrolase, EC 3.7.1.3
   L-kynurenine + H2O -> anthranilate + L-alanine + H+  (cytosol)
   Genes: TD01GL000445
Subsystem: L-tryptophan degradation XI (mammalian, via kynurenine);L-tryptophan degradation I (via anthranilate)

1. 2-oxoglutarate reductase;2-oxoglutarate reductase ((R)-2-hydroxyglutarate-forming), EC 1.1.1.399
   NAD+ + (R)-2-hydroxyglutarate <-> 2-oxoglutarate + NADH + H+  (cytosol)
   Genes: TD01GL003628
Subsystem: L-glutamate degradation V (via hydroxyglutarate)

1. 3-deoxy-D-manno-octulosonate 8-phosphate synthase;3-deoxy-8-phosphooctulonate synthase, EC 2.5.1.55
   D-arabinofuranose 5-phosphate + phosphoenolpyruvate + H2O -> 3-deoxy-D-manno-octulosonate 8-phosphate + phosphate  (cytosol)
   Genes: TD01GL000732
Subsystem: CMP-8-amino-3,8-dideoxy-D-manno-octulosonate biosynthesis;CMP-3-deoxy-D-manno-octulosonate biosynthesis

1. isopentenyl-diphosphate:NAD(P)+ oxidoreductase, EC 1.17.7.4
   (E)-4-hydroxy-3-methylbut-2-en-1-yl diphosphate + 2 H+ + 2 Reduced-ferredoxins -> isopentenyl diphosphate + 2 Oxidized-ferredoxins + H2O  (cytosol)
   Genes: TD01GL003246
2. dimethylallyl-diphosphate:NAD(P)+ oxidoreductase, EC 1.17.7.4
   (E)-4-hydroxy-3-methylbut-2-en-1-yl diphosphate + 2 H+ + 2 Reduced-ferredoxins -> dimethylallyl diphosphate + 2 Oxidized-ferredoxins + H2O  (cytosol)
   Genes: TD01GL003246
Subsystem: methylerythritol phosphate pathway I;methylerythritol phosphate pathway II

1. isocitrate dehydrogenase;NAD+-dependent isocitrate dehydrogenase, EC 1.1.1.286, 1.1.1.41
   NAD+ + D-threo-isocitrate -> 2-oxoglutarate + CO2 + NADH  (cytosol)
   Genes: TD01GL002947
Subsystem: TCA cycle II (plants and fungi);TCA cycle III (animals);L-glutamine biosynthesis III

1. propanoyl-CoA oxidase, EC 1.3.3.6
   oxygen + propanoyl-CoA -> acryloyl-CoA + hydrogen peroxide  (cytosol)
   Genes: TD01GL000715
Subsystem: crotonyl-CoA/ethylmalonyl-CoA/hydroxybutyryl-CoA cycle (engineered);propanoyl-CoA degradation II

1. hydroxypyruvate reductase;hydroxypyruvate oxidoreductase;hydroxypyruvate reductase Me, EC 1.1.1.81
   (R)-glycerate + NAD(P)+ <-> NADH-P-OR-NOP + hydroxypyruvate + H+  (cytosol)
   Genes: TD01GL001884
Subsystem: L-serine biosynthesis II;formaldehyde assimilation I (serine pathway)

1. magnesium chelatase, EC 6.6.1.1
   ATP + Mg2+ + protoporphyrin IX + H2O -> ADP + Mg-protoporphyrin + 3 H+ + phosphate  (cytosol)
   Genes: TD01GL001464
Subsystem: 3,8-divinyl-chlorophyllide a biosynthesis I (aerobic, light-dependent);3,8-divinyl-chlorophyllide a biosynthesis III (aerobic, light independent);3,8-divinyl-chlorophyllide a biosynthesis II (anaerobic)

1. cysteine desulfurase;L-cysteine desulfurase, EC 2.8.1.7
   L-cysteine + -Cys- -> L-alanine + 3-disulfanylalanine residue  (cytosol)
   Genes: TD01GL000663
Subsystem: [2Fe-2S] iron-sulfur cluster biosynthesis

1. 1-hydroxy-2-methyl-2-(E)-butenyl 4-diphosphate synthase, EC 1.17.7.3
   2-C-methyl-D-erythritol-2,4-cyclodiphosphate + Reduced-flavodoxins -> (E)-4-hydroxy-3-methylbut-2-en-1-yl diphosphate + Oxidized-flavodoxins + H+ + H2O  (cytosol)
   Genes: TD01GL000657
Subsystem: methylerythritol phosphate pathway I

1. hydroxymethylglutaryl-CoA lyase, EC 4.1.3.4
   (S)-3-hydroxy-3-methylglutaryl-CoA -> acetoacetate + acetyl-CoA  (cytosol)
   Genes: TD01GL002206
Subsystem: mevalonate degradation;L-leucine degradation I;ketogenesis

1. homoserine O-acetyltransferase, EC 2.3.1.31
   acetyl-CoA + L-homoserine <-> coenzyme A + O-acetyl-L-homoserine  (cytosol)
   Genes: TD01GL000705 or TD01GL000384
2. O-acetylhomoserine sulfhydrylase, EC 2.5.1.49
   O-acetyl-L-homoserine + hydrogen sulfide <-> acetate + L-homocysteine + H+  (cytosol)
   Genes: TD01GL003474
Subsystem: L-homocysteine biosynthesis

1. homogentisate 1,2-dioxygenase;homogentisate dioxygenase;homogentisate oxygenase, EC 1.13.11.5
   homogentisate + oxygen -> 4-maleyl-acetoacetate + H+  (cytosol)
   Genes: TD01GL003549
Subsystem: L-tyrosine degradation I

1. cobalamin-independent homocysteine transmethylase;cobalamin-independent methionine synthase;5-methyltetrahydropteroyltriglutamate:homocysteine S-methyltransferase;homocysteine methyltransferase, EC 2.1.1.14
   5-methyltetrahydropteroyl tri-L-glutamate + L-homocysteine <-> tetrahydropteroyl tri-L-glutamate + L-methionine  (cytosol)
   Genes: TD01GL003123
Subsystem: L-methionine biosynthesis II (plants);L-methionine biosynthesis I;L-methionine biosynthesis III;S-adenosyl-L-methionine cycle I;S-adenosyl-L-methionine cycle II

1. 5-(carboxyamino)imidazole ribonucleotide synthase, EC 6.3.4.18
   5-amino-1-(5-phospho-beta-D-ribosyl)imidazole + ATP + hydrogencarbonate -> ADP + N5-carboxyaminoimidazole ribonucleotide + 2 H+ + phosphate  (cytosol)
   Genes: TD01GL002689
Subsystem: inosine-5'-phosphate biosynthesis III;inosine-5'-phosphate biosynthesis I

1. guanidinobutyrase;guanidinobutyrate amidinohydrolase, EC 3.5.3.7
   4-guanidinobutanoate + H2O -> 4-aminobutanoate + urea  (cytosol)
   Genes: TD01GL003291
Subsystem: L-arginine degradation XII;L-arginine degradation IX (arginine:pyruvate transaminase pathway);L-arginine degradation VIII (arginine oxidase pathway);L-arginine degradation X (arginine monooxygenase pathway)

1. glutathione S-transferase;glutathione transferase, EC 2.5.1.18
   glutathione + RX -> Halide + R-S-G  (cytosol)
   Genes: TD01GL000319 or TD01GL003551
Subsystem: glutathione-mediated detoxification II;glutathione-mediated detoxification I

1. carboxy-S-adenosyl-L-methionine synthase
   prephenate + S-Adenosyl-L-methionine -> S-adenosyl-S-carboxymethyl-L-homocystein + 3-phenyl-2-oxopropanoate + H2O  (cytosol)
   Genes: TD01GL002405
2. tRNA U34 carboxymethyltransferase
   5-HYDROXYU34-TRNA + S-adenosyl-S-carboxymethyl-L-homocystein -> 5-oxyacetylU34-tRNA + S-adenosyl-L-homocysteine + H+  (cytosol)
   Genes: TD01GL002406
Subsystem: 5-(carboxymethoxy)uridine biosynthesis

1. proline dehydrogenase, EC 1.5.5.2
   L-proline + UQ -> (S)-1-pyrroline-5-carboxylate + H+ + UQH2  (cytosol)
   Genes: TD01GL001349 or TD01GL001351
Subsystem: proline to cytochrome bo oxidase electron transfer

1. glycerophosphodiester phosphodiesterase;glycerophosphodiesterase;glycerophosphoryl diester phosphodiesterase;phosphatidylglycerol phospholipase C, EC 3.1.4.46
   Glycerophosphodiesters + H2O -> Alcohols + sn-glycerol 3-phosphate + H+  (cytosol)
   Genes: TD01GL002732
Subsystem: glycerophosphodiester degradation

1. glycolate dehydrogenase;glycolate oxidase, EC 1.1.99.14
   an oxidized electron carrier + glycolate -> A(H2) + glyoxylate  (cytosol)
   Genes: TD01GL003031 or TD01GL003030 or TD01GL003032
Subsystem: glycolate and glyoxylate degradation I;glycolate and glyoxylate degradation III;glycolate and glyoxylate degradation II

1. glycerol-3-phosphate dehydrogenase, EC 1.1.1.94
   glycerone phosphate + NADH-P-OR-NOP + H+ -> sn-glycerol 3-phosphate + NAD(P)+  (cytosol)
   Genes: TD01GL002360
Subsystem: glucosylglycerol biosynthesis;CDP-diacylglycerol biosynthesis II;CDP-diacylglycerol biosynthesis III;CDP-diacylglycerol biosynthesis I

1. NADPH-dependent curcumin reductase
   curcumin + NADPH + H+ -> dihydrocurcumin + NADP+  (cytosol)
   Genes: TD01GL000845 or TD01GL000837
2. NADPH-dependent dihydrocurcumin reductase
   dihydrocurcumin + NADPH + H+ -> tetrahydrocurcumin + NADP+  (cytosol)
   Genes: TD01GL000845 or TD01GL000837
Subsystem: curcumin degradation

1. cyclooctatin synthase, EC 1.14.99.62
   cyclooctat-9-en-5,7-diol + A(H2) + oxygen -> an oxidized electron carrier + cyclooctatin + H2O  (cytosol)
   Genes: TD01GL000474
Subsystem: cyclooctatin biosynthesis

1. glutamate dehydrogenase, EC 1.4.1.3
   L-glutamate + NAD(P)+ + H2O <-> 2-oxoglutarate + ammonium + NADH-P-OR-NOP + H+  (cytosol)
   Genes: TD01GL000864
Subsystem: L-ornithine biosynthesis II;GABA shunt;L-glutamate biosynthesis II;L-glutamate degradation X

1. acyl-CoA:3-sulfinopropionate CoA-transferase
   ACYL-COA + 3-sulfinopropionate -> 3-sulfinopropanoyl-CoA + Carboxylates  (cytosol)
   Genes: TD01GL000714
Subsystem: 3,3'-thiodipropanoate degradation

1. glucosamine kinase, EC 2.7.1.8
   ATP + GLUM -> ADP + D-Glucosamine phosphate + H+  (cytosol)
   Genes: TD01GL001443
Subsystem: chitin derivatives degradation

1. acyl-CoA thioesterase
   (3E,5Z)-tetradeca-3,5-dienoyl-CoA + H2O -> coenzyme A + (3E,5Z)-tetradecadienoate + H+  (cytosol)
   Genes: TD01GL002008
Subsystem: oleate beta-oxidation (thioesterase-dependent, yeast);oleate beta-oxidation

1. NAD(P)+-dependent succinate semialdehyde dehydrogenase;succinate-semialdehyde dehydrogenase, EC 1.2.1.16
   NAD(P)+ + succinate semialdehyde + H2O -> NADH-P-OR-NOP + 2 H+ + succinate  (cytosol)
   Genes: TD01GL002085
Subsystem: 4-aminobutanoate degradation III

1. glyceraldehyde-3-phosphate dehydrogenase;NAD-dependent glyceraldehyde-3-phosphate dehydrogenase;NAD+-dependent glyceraldehyde-3-phosphate dehydrogenase;glyceraldehyde 3-phosphate dehydrogenase, EC 1.2.1.12
   D-glyceraldehyde 3-phosphate + NAD+ + phosphate <-> 3-phospho-D-glyceroyl-phosphate + NADH + H+  (cytosol)
   Genes: TD01GL001582 or TD01GL001290
Subsystem: Entner-Doudoroff pathway I;glycolysis III (from glucose);gluconeogenesis I;glycerol degradation to butanol;glycolysis I (from glucose 6-phosphate);sucrose biosynthesis I (from photosynthesis);Bifidobacterium shunt;heterolactic fermentation;glycolysis II (from fructose 6-phosphate);superpathway of glucose and xylose degradation;gluconeogenesis III;formaldehyde assimilation III (dihydroxyacetone cycle);glycolysis IV (plant cytosol)

1. dTDP-3-amino-4-dehydro-2,3,6-trideoxy-alpha-D-glucose C3-methyltransferase
   dTDP-3-amino-4-dehydro-2,3,6-trideoxy-alpha-D-glucose + S-Adenosyl-L-methionine -> S-adenosyl-L-homocysteine + dTDP-2,3,6-trideoxy-3-C-methyl-3-amino-4-dehydro-alpha-D-glucose + H+  (cytosol)
   Genes: TD01GL003260
Subsystem: dTDP-beta-L-4-epi-vancosamine biosynthesis

1. galactitol 2-dehydrogenase, EC 1.1.1.16
   galactitol + NAD+ -> NADH + H+ + keto-D-tagatose  (cytosol)
   Genes: TD01GL001031
Subsystem: D-altritol and galactitol degradation

1. 2-chloroacrylate reductase, EC 1.3.1.103
   2-chloroacrylate + NADPH + H+ -> (S)-2-chloropropanoate + NADP+  (cytosol)
   Genes: TD01GL002135
2. (S)-2-chloropropionate dehalogenase, EC 3.8.1.2
   (S)-2-chloropropanoate + H2O -> chloride + (R)-lactate + H+  (cytosol)
   Genes: TD01GL002966
Subsystem: 2-chloroacrylate degradation I

1. 2-iminopropanoate deaminase, EC 3.5.99.10
   2-iminopropanoate + H2O -> ammonium + pyruvate  (cytosol)
   Genes: TD01GL003750
Subsystem: felinine and 3-methyl-3-sulfanylbutan-1-ol biosynthesis;glutathione-mediated detoxification I;L-methionine biosynthesis II (plants);L-methionine biosynthesis I;D-serine degradation;L-tryptophan degradation II (via pyruvate);purine nucleobases degradation II (anaerobic);L-cysteine degradation II;glycine betaine degradation I;L-serine degradation

1. 2-iminobutanoate deaminase, EC 3.5.99.10
   2-iminobutanoate + H+ + H2O -> 2-oxobutanoate + ammonium  (cytosol)
   Genes: TD01GL003750
Subsystem: L-cysteine biosynthesis III (from L-homocysteine);L-methionine degradation II;hypoglycin biosynthesis;L-threonine degradation I;L-isoleucine biosynthesis I (from threonine)

1. fructokinase;ATP:D-fructose 6-phosphotransferase;manno(fructo)kinase, EC 2.7.1.4
   ATP + beta-D-fructofuranose -> ADP + beta-D-fructofuranose 6-phosphate + H+  (cytosol)
   Genes: TD01GL001441
Subsystem: sucrose degradation I (sucrose phosphotransferase);sucrose degradation VII (sucrose 3-dehydrogenase);sucrose degradation III (sucrose invertase);heterolactic fermentation;sucrose degradation II (sucrose synthase);sucrose degradation IV (sucrose phosphorylase);mannitol cycle;D-sorbitol degradation I

1. 1-oleoylglycerol lipase, EC 3.1.1.23
   1-oleoyl-sn-glycerol + H2O -> glycerol + oleate + H+  (cytosol)
   Genes: TD01GL001818
Subsystem: monoacylglycerol metabolism (yeast)

1. NADP-dependent formate dehydrogenase, EC 1.17.1.10
   formate + NADP+ <-> CO2 + NADPH  (cytosol)
   Genes: TD01GL003330
Subsystem: reductive acetyl coenzyme A pathway I (homoacetogenic bacteria);carbon tetrachloride degradation II

1. heptose 7-phosphate kinase, EC 2.7.1.167
   ATP + D-glycero-D-manno-heptose 7-phosphate -> ADP + D-glycero-beta-D-manno-heptose 1,7-bisphosphate + H+  (cytosol)
   Genes: TD01GL000018
Subsystem: ADP-L-glycero-beta-D-manno-heptose biosynthesis

1. phosphoribosylformylglycinamidine synthase;phosphoribosylformylglycinamide synthetase;phosphoribosylformylglycinamidine synthetase, EC 6.3.5.3
   N2-formyl-N1-(5-phospho-beta-D-ribosyl)glycinamide + ATP + L-glutamine + H2O -> 2-(formamido)-N1-(5-phospho-beta-D-ribosyl)acetamidine + ADP + L-glutamate + H+ + phosphate  (cytosol)
   Genes: TD01GL003099
2. phosphoribosylformylglycinamidine cyclo-ligase;phosphoribosylformylglycinamide cyclo-ligase;phosphoribosylaminoimidazole synthetase, EC 6.3.3.1
   2-(formamido)-N1-(5-phospho-beta-D-ribosyl)acetamidine + ATP -> 5-amino-1-(5-phospho-beta-D-ribosyl)imidazole + ADP + H+ + phosphate  (cytosol)
   Genes: TD01GL001654
Subsystem: 5-aminoimidazole ribonucleotide biosynthesis I;superpathway of 5-aminoimidazole ribonucleotide biosynthesis;5-aminoimidazole ribonucleotide biosynthesis II

1. S-sulfanylglutathione dioxygenase
   S-sulfanylglutathione + oxygen -> S-sulfinatoglutathione + H+  (cytosol)
   Genes: TD01GL002586
Subsystem: sulfide oxidation IV (metazoa);sulfide oxidation III (persulfide dioxygenase);sulfur oxidation I (aerobic)

1. (Z)-N,N'-(but-2-ene-2,3-diyl)diacetamide hydrolase
   (Z)-N,N'-(but-2-ene-2,3-diyl)diacetamide + H2O -> acetamide + N-(3-oxobutan-2-yl)acetamide  (cytosol)
   Genes: TD01GL002427
Subsystem: tetramethylpyrazine degradation

1. glutamate-putrescine ligase, EC 6.3.1.11
   ATP + L-glutamate + putrescine -> ADP + gamma-glutamyl-L-putrescine + H+ + phosphate  (cytosol)
   Genes: TD01GL003379
2. gamma-glutamylputrescine oxidase
   gamma-glutamyl-L-putrescine + oxygen + H2O -> ammonium + 4-(gamma-L-glutamylamino)butanal + hydrogen peroxide  (cytosol)
   Genes: TD01GL003380
Subsystem: putrescine degradation II

1. [LysW]-L-glutamate 5-phosphate reductase, EC 1.2.1.38
   C-terminal-gamma-(5-phospho-L-glutamyl )-L-glutamate group + NADPH + H+ -> C-terminal-gamma-(L-glutamyl 5-semialdehyde)-L-glutamyl group + NADP+ + phosphate  (cytosol)
   Genes: TD01GL003795
Subsystem: L-arginine biosynthesis IV (archaebacteria)

1. D-threitol dehydrogenase, EC 1.1.1.403
   D-threitol + NAD+ <-> D-erythrulose + NADH + H+  (cytosol)
   Genes: TD01GL002084
Subsystem: D-threitol degradation

1. cysteine desulfurase;L-cysteine:[protein cysteine] sulfurtransferase
   L-cysteine + -Cys- -> L-alanine + C15812  (cytosol)
   Genes: TD01GL000663
Subsystem: tRNA-uridine 2-thiolation (thermophilic bacteria);tRNA-uridine 2-thiolation (bacteria);tRNA-uridine 2-thiolation (yeast mitochondria);tRNA-uridine 2-thiolation (mammalian mitochondria);tRNA-uridine 2-thiolation (cytoplasmic);molybdenum cofactor biosynthesis;thiazole biosynthesis I (facultative anaerobic bacteria);thiazole biosynthesis II (aerobic bacteria);L-alanine biosynthesis III

1. lysine--8-amino-7-oxononanoate transaminase;lysine-8-amino-7-oxononanoate aminotransferase, EC 2.6.1.105
   8-amino-7-oxononanoate + L-lysine <-> (S)-2-amino-6-oxohexanoate + 7,8-diaminopelargonate  (cytosol)
   Genes: TD01GL000279
Subsystem: biotin biosynthesis from 8-amino-7-oxononanoate II

1. butanal reductase;butanal reducatase;butanol dehydrogenase, EC 1.1.1.2
   butan-1-ol + NADP+ <-> butan-1-al + NADPH + H+  (cytosol)
   Genes: TD01GL000777
Subsystem: pyruvate fermentation to butanol I

1. molybdenum cofactor guanylyltransferase, EC 2.7.7.77
   MoO2-molybdopterin cofactor + GTP + H+ -> guanylyl molybdenum cofactor + diphosphate  (cytosol)
   Genes: TD01GL003337
Subsystem: guanylyl molybdenum cofactor biosynthesis

1. 3,4-dihydroxy-2-butanone-4-phosphate synthase;3,4-dihydroxy-2-butanone 4-phosphate synthase;3,4 dihydroxy-2-butanone-4-phosphate synthase, EC 4.1.99.12
   D-ribulose 5-phosphate -> 1-deoxy-L-glycero-tetrulose 4-phosphate + formate + H+  (cytosol)
   Genes: TD01GL002573
2. 6,7-dimethyl-8-ribityllumazine synthase, EC 2.5.1.78
   5-amino-6-(D-ribitylamino)uracil + 1-deoxy-L-glycero-tetrulose 4-phosphate -> 6,7-dimethyl-8-(1-D-ribityl)lumazine + H+ + phosphate + 2 H2O  (cytosol)
   Genes: TD01GL002572
Subsystem: flavin biosynthesis III (fungi);flavin biosynthesis II (archaea);flavin biosynthesis I (bacteria and plants)

1. 4-hydroxy-tetrahydrodipicolinate synthase, EC 4.3.3.7
   L-aspartate 4-semialdehyde + pyruvate -> (2S,4S)-4-hydroxy-2,3,4,5-tetrahydrodipicolinate + H+ + H2O  (cytosol)
   Genes: TD01GL003087
2. 4-hydroxy-tetrahydrodipicolinate reductase, EC 1.17.1.8
   (2S,4S)-4-hydroxy-2,3,4,5-tetrahydrodipicolinate + NADH-P-OR-NOP + H+ -> (S)-2,3,4,5-tetrahydrodipicolinate + NAD(P)+ + H2O  (cytosol)
   Genes: TD01GL000345
Subsystem: L-lysine biosynthesis I;L-lysine biosynthesis VI;L-lysine biosynthesis III;L-lysine biosynthesis II

1. malonate-semialdehyde dehydrogenase, EC 1.2.1.18
   coenzyme A + 3-oxopropanoate + NAD(P)+ -> acetyl-CoA + CO2 + NADH-P-OR-NOP  (cytosol)
   Genes: TD01GL003363 or TD01GL003412 or TD01GL002818
Subsystem: acrylate degradation

1. diacylglycerol kinase, EC 2.7.1.107
   ATP + 1,2-Diacyl-sn-glycerol -> ADP + 1-acyl-2-hexadecenoyl-sn-glycero-3-phosphate + H+  (cytosol)
   Genes: TD01GL003137
Subsystem: type I lipoteichoic acid biosynthesis (S. aureus);phosphatidate metabolism, as a signaling molecule

1. dCTP deaminase, EC 3.5.4.13
   dCTP + H+ + H2O -> ammonium + dUTP  (cytosol)
   Genes: TD01GL001652
Subsystem: superpathway of pyrimidine deoxyribonucleotides de novo biosynthesis (E. coli);pyrimidine deoxyribonucleotides de novo biosynthesis II

1. chloromuconate cycloisomerase;3-chloro-cis,cis-muconate cycloisomerase;2-chloro-2,5-dihydro-5-oxofuran-2-acetate lyase (decyclizing);3-chloro-cis,cis-muconate dehalogenase, EC 5.5.1.7
   (2R)-2-chloro-2,5-dihydro-5-oxofuran-2-acetate <-> 3-chloro-cis,cis-muconate + H+  (cytosol)
   Genes: TD01GL003512
Subsystem: 4-chlorocatechol degradation;chlorosalicylate degradation

1. D-xylitol dehydrogenase;NAD-xylitol dehydrogenase;NAD+-dependent xylitol dehydrogenase;NAD-dependent xylitol dehydrogenase, EC 1.1.1.9
   NAD+ + xylitol <-> D-xylulose + NADH + H+  (cytosol)
   Genes: TD01GL001535
Subsystem: xylitol degradation

1. threonylcarbamoyl-AMP synthase, EC 2.7.7.87
   ATP + hydrogencarbonate + L-threonine <-> (L-threonylcarbamoyl)adenylate + diphosphate + H2O  (cytosol)
   Genes: TD01GL000639
2. N6-L-threonylcarbamoyladenine synthase, EC 2.3.1.234
   (L-threonylcarbamoyl)adenylate + 16S -rRNA adenine -> AMP + N6-L-threonylcarbamoyladenine37-tRNAs  (cytosol)
   Genes: TD01GL003060 or TD01GL002906 or TD01GL002380
Subsystem: N6-L-threonylcarbamoyladenosine37-modified tRNA biosynthesis

1. cysteine :[Thil sulfur-protein cysteine] sulfurtransferase
   C15812 + Sulfur-Carrier-Proteins-ThiI -> -Cys- + C15812  (cytosol)
   Genes: TD01GL000663
Subsystem: thiazole biosynthesis I (facultative anaerobic bacteria)

1. progesterone 5beta-reductase
   NADPH + progesterone + H+ -> 5-beta-pregnan-3,20 dione + NADP+  (cytosol)
   Genes: TD01GL002180
Subsystem: cardenolide biosynthesis

1. (R)-3-hydroxybutanoyl-CoA thioesterase
   (3R)-3-hydroxybutanoyl-CoA + H2O -> coenzyme A + (R)-3-hydroxybutanoate + H+  (cytosol)
   Genes: TD01GL003102
2. (S)-3-hydroxybutanoyl-CoA thioesterase
   (S)-3-hydroxybutanoyl-CoA + H2O -> coenzyme A + (S)-3-hydroxybutanoate + H+  (cytosol)
   Genes: TD01GL003102
Subsystem: (R)- and (S)-3-hydroxybutanoate biosynthesis (engineered)

1. choline dehydrogenase;choline monooxygenase, EC 1.1.99.1
   an oxidized electron carrier + choline <-> betaine aldehyde + A(H2)  (cytosol)
   Genes: TD01GL002123
Subsystem: choline degradation I;glycine betaine biosynthesis I (Gram-negative bacteria)

1. hexanoyl-CoA synthetase;hexanoate-CoA ligase, EC 6.2.1.2
   ATP + coenzyme A + hexanoate -> AMP + hexanoyl-CoA + diphosphate  (cytosol)
   Genes: TD01GL000990 or TD01GL000570
Subsystem: cannabinoid biosynthesis

1. phosphatidate cytidylyltransferase;CTP:phosphatidate cytidyltransferase;CDP-diacylglycerol synthase, EC 2.7.7.41
   CTP + 1-acyl-2-hexadecenoyl-sn-glycero-3-phosphate + H+ -> CDP-DAG + diphosphate  (cytosol)
   Genes: TD01GL000528
Subsystem: type I lipoteichoic acid biosynthesis (S. aureus);CDP-diacylglycerol biosynthesis II;CDP-diacylglycerol biosynthesis III;CDP-diacylglycerol biosynthesis I

1. CDP-D-glucose-4,6-dehydratase, EC 4.2.1.45
   CDP-alpha-D-glucose -> CDP-4-dehydro-6-deoxy-alpha-D-glucose + H2O  (cytosol)
   Genes: TD01GL003262
Subsystem: CDP-4-dehydro-3,6-dideoxy-D-glucose biosynthesis

1. myristoyl-CoA dehydrogenase, EC 1.3.8.8
   ETF-Oxidized + H+ + myristoyl-CoA -> 2E)-tetradec-2-enoyl-CoA + ETF-Reduced  (cytosol)
   Genes: TD01GL001317
Subsystem: (8E,10E)-dodeca-8,10-dienol biosynthesis

1. 1-pyrroline-5-carboxylate dehydrogenase;Delta1-pyrroline-5-carboxylate dehydrogenase;L-glutamate gamma-semialdehyde dehydrogenase, EC 1.2.1.88
   L-glutamate-5-semialdehyde + NAD+ + H2O -> L-glutamate + NADH + 2 H+  (cytosol)
   Genes: TD01GL001349 or TD01GL001351
Subsystem: L-proline degradation;ethylene biosynthesis II (microbes);L-arginine degradation I (arginase pathway)

1. cardiolipin synthase
   2 L-1-PHOSPHATIDYL-GLYCEROL -> CARDIOLIPIN + glycerol  (cytosol)
   Genes: TD01GL003058 or TD01GL001889
Subsystem: cardiolipin biosynthesis I

1. aspartate kinase;aspartokinase, EC 2.7.2.4
   ATP + L-aspartate -> ADP + L-aspartyl-4-phosphate  (cytosol)
   Genes: TD01GL000741
Subsystem: 3-dehydroquinate biosynthesis II (archaea);L-methionine biosynthesis IV (archaea);L-lysine biosynthesis I;grixazone biosynthesis;L-lysine biosynthesis VI;L-lysine biosynthesis III;L-lysine biosynthesis II;norspermidine biosynthesis;spermidine biosynthesis II;L-homoserine biosynthesis;ectoine biosynthesis

1. kynurenine formamidase;arylformamidase, EC 3.5.1.9
   N-Formyl-L-kynurenine + H2O -> L-kynurenine + formate + H+  (cytosol)
   Genes: TD01GL000446
Subsystem: L-tryptophan degradation to 2-amino-3-carboxymuconate semialdehyde;3-hydroxy-4-methyl-anthranilate biosynthesis II;3-hydroxy-4-methyl-anthranilate biosynthesis I;L-tryptophan degradation XI (mammalian, via kynurenine);L-tryptophan degradation I (via anthranilate)

1. AMP nucleosidase, EC 3.2.2.4
   AMP + H2O -> adenine + ribose-5-phosphate  (cytosol)
   Genes: TD01GL001920
Subsystem: adenosine nucleotides degradation III

1. 4-aminobutyraldehyde dehydrogenase;4-trimethylaminobutyraldehyde dehydrogenase;gamma-aminobutyraldehyde dehydrogenase, EC 1.2.1.19
   4-aminobutanal + NAD+ + H2O -> 4-aminobutanoate + NADH + 2 H+  (cytosol)
   Genes: TD01GL003388
Subsystem: putrescine degradation IV;putrescine degradation V;putrescine degradation I

1. 2-amino 3-carboxymuconate 6-semialdehyde decarboxylase;2-amino-3-carboxymuconate-6-semialdehyde decarboxylase;aminocarboxymuconate-semialdehyde decarboxylase;2-amino-3-carboxymuconate 6-semialdehyde decarboxylase, EC 4.1.1.45
   2-amino-3-carboxymuconate-6-semialdehyde + H+ -> (2Z,4E)-2-amino-6-oxohexa-2,4-dienoate + CO2  (cytosol)
   Genes: TD01GL000440
Subsystem: 2-amino-3-carboxymuconate semialdehyde degradation to 2-hydroxypentadienoate;2-amino-3-carboxymuconate semialdehyde degradation to glutaryl-CoA;2-nitrobenzoate degradation I

1. decanoate--CoA ligase, EC 6.2.1.3
   ATP + coenzyme A + decanoate -> AMP + decanoyl-CoA + diphosphate  (cytosol)
   Genes: TD01GL001277
2. beta-ketodecanoyl-[acyl-carrier-protein] synthase, EC 2.3.1.207
   octanoyl-CoA + Malonyl-acyl-carrierprotein- + H+ -> 3-oxodecanoyl-acp + CO2 + coenzyme A  (cytosol)
   Genes: TD01GL001279
Subsystem: fatty acid salvage

1. 4,4'-diaponeurosporenal dehydrogenase
   4,4'-diaponeurosporenal + NAD+ + H2O -> 4,4'-diaponeurosporenoate + NADH + 2 H+  (cytosol)
   Genes: TD01GL002933
Subsystem: staphyloxanthin biosynthesis

1. alanine dehydrogenase;L-alanine dehydrogenase, EC 1.4.1.1
   L-alanine + NAD+ + H2O -> ammonium + NADH + H+ + pyruvate  (cytosol)
   Genes: TD01GL000513
Subsystem: L-alanine degradation IV

1. agmatine deaminase;agmatine iminohydrolase;agmatine deiminase, EC 3.5.3.12
   agmatine + H2O -> ammonium + N-carbamoylputrescine  (cytosol)
   Genes: TD01GL003384 or TD01GL002288
2. N-carbamoylputrescine amidohydrolase;N-carbamolyputrescine amidohydrolase, EC 3.5.1.53
   N-carbamoylputrescine + 2 H+ + H2O -> ammonium + CO2 + putrescine  (cytosol)
   Genes: TD01GL002289
Subsystem: putrescine biosynthesis II;L-arginine degradation IV (arginine decarboxylase/agmatine deiminase pathway)

1. 2'-deoxyuridine 5'-diphosphate:oxidized NrdH glutaredoxin-like protein oxidoreductase;UDP reductase, EC 1.17.4.1
   Reduced-NrdH-Proteins + UDP -> dUDP + Oxidized-NrdH-Proteins + H2O  (cytosol)
   Genes: TD01GL002250
2. 2'-deoxycytidine diphosphate:oxidized NrdH glutaredoxin-like protein oxidoreductase;CDP reductase, EC 1.17.4.1
   CDP + Reduced-NrdH-Proteins -> dCDP + Oxidized-NrdH-Proteins + H2O  (cytosol)
   Genes: TD01GL002250
Subsystem: superpathway of pyrimidine deoxyribonucleotides de novo biosynthesis (E. coli)

1. acyl-CoA dehydrogenase
   ETF-Oxidized + H+ + Saturated-Fatty-Acyl-CoA -> ETF-Reduced + trans-2,3-dehydroacyl-CoA  (cytosol)
   Genes: TD01GL002124
Subsystem: fatty acid beta-oxidation I

1. D-threo-isocitrate hydro-lyase (cis-aconitate-forming);aconitate hydratase;aconitase
   cis-aconitate + H2O <-> D-threo-isocitrate  (cytosol)
   Genes: TD01GL001686 or TD01GL003213
Subsystem: TCA cycle V (2-oxoglutarate:ferredoxin oxidoreductase);methylaspartate cycle;TCA cycle II (plants and fungi);TCA cycle I (prokaryotic);TCA cycle III (animals);partial TCA cycle (obligate autotrophs);TCA cycle VII (acetate-producers);TCA cycle IV (2-oxoglutarate decarboxylase);reductive TCA cycle II;reductive TCA cycle I;ethylene biosynthesis V (engineered);glyoxylate cycle;L-glutamine biosynthesis III;mixed acid fermentation;TCA cycle VIII (helicobacter)

1. holo-[acyl-carrier-protein] synthase;4'-phosphopantetheinyl transferase;holo-[acyl carrier protein] synthase;CoA:apo-[acyl-carrier protein]-pantetheinephosphotransferase, EC 2.7.8.7
   Myosin light chain + coenzyme A -> adenosine 3',5'-bisphosphate + ACP + H+  (cytosol)
   Genes: TD01GL002224
Subsystem: acyl carrier protein activation;acyl carrier protein metabolism

1. acetylglutamate kinase, EC 2.7.2.8
   N-acetyl-L-glutamate + ATP <-> ADP + N-acetylglutamyl-phosphate  (cytosol)
   Genes: TD01GL000503
Subsystem: L-arginine biosynthesis III (via N-acetyl-L-citrulline);L-arginine biosynthesis II (acetyl cycle);L-ornithine biosynthesis I

1. acetoacetyl-CoA transferase, EC 3.1.2.11
   acetoacetyl-CoA + H2O -> acetoacetate + coenzyme A + H+  (cytosol)
   Genes: TD01GL000277
Subsystem: isopropanol biosynthesis (engineered)

1. 8-amino-7-oxononanoate synthase, EC 2.3.1.47
   pimeloyl-CoA + L-alanine + H+ -> 8-amino-7-oxononanoate + CO2 + coenzyme A  (cytosol)
   Genes: TD01GL000626
Subsystem: 8-amino-7-oxononanoate biosynthesis III

1. fatty-acyl-[acp] elongase/decarboxylase
   Acyl-[acyl-carrier protein] + A(H2) + malonyl-CoA + H+ -> Acyl carrier protein + an oxidized electron carrier + 2 CO2 + coenzyme A + Terminal-Olefins  (cytosol)
   Genes: TD01GL001163
Subsystem: terminal olefins biosynthesis II

1. 4-hydroxybutyryl-CoA synthetase, EC 6.2.1.40
   4-hydroxybutanoate + ATP + coenzyme A -> 4-hydroxybutanoyl-CoA + AMP + diphosphate  (cytosol)
   Genes: TD01GL001302
Subsystem: 3-hydroxypropanoate/4-hydroxybutanate cycle

1. (R)3-hydroxydecenoyl-[acp]-[acyl-carrier protein]hydro-lyase (trans-Delta2-decenoyl-[acyl-carrier-protein]-forming);(R)-3-hydroxydecanoyl-[acp] dehydratase;(3R)-3-hydroxydecanoyl-[acyl-carrier protein] dehydratase;3-hydroxydecanoyl-[acp] dehydrase;(3R)-3-hydroxydecanoyl-[acp] dehydratase;3-hydroxydecanoyl-[acyl-carrier-protein] dehydratase, EC 2.3.1.86, 2.3.1.85, 4.2.1.59
   (R)-3-Hydroxydecanoyl-[acyl-carrier protein] -> O-(S-2E-decenoylpantetheine-4'-phosphoryl)-L-serine residue + H2O  (cytosol)
   Genes: TD01GL000148 or TD01GL000534
Subsystem: (5Z)-dodecenoate biosynthesis I;palmitate biosynthesis II (bacteria and plants);palmitate biosynthesis I (animals and fungi)

1. phosphate acyltransferase
   Acyl-[acyl-carrier protein] + phosphate <-> Acyl carrier protein + Acyl-Phosphates  (cytosol)
   Genes: TD01GL002269
Subsystem: CDP-diacylglycerol biosynthesis III

1. butyryl-[acp]:malonyl-[acyl-carrier protein] C-acyltransferase (decarboxylating);3-oxo-hexanoyl-[acp] synthase;3-oxoacyl-[acyl-carrier-protein] synthase;beta-ketohexanoyl-[acp] synthase, EC 2.3.1.179, 2.3.1.41
   Butyryl-ACP + Malonyl-acyl-carrierprotein- + H+ -> 3-Oxohexanoyl-[acp] + Acyl carrier protein + CO2  (cytosol)
   Genes: TD01GL000147
Subsystem: palmitate biosynthesis II (bacteria and plants);octanoyl-[acyl-carrier protein] biosynthesis (mitochondria, yeast)

1. dihydrolipoamide dehydrogenase;dihydrolipoyl dehydrogenase;lipoamide acyltransferase N6-(dihydrolipoyl)lysine:NAD+ oxidoreductase, EC 1.8.1.4
   BCAA-dehydrogenase-DH-lipoyl + NAD+ <-> BCAA-dehydrogenase-lipoyl + NADH + H+  (cytosol)
   Genes: TD01GL001060 or TD01GL000554
2. lipoamide acyltransferase;dihydrolipoyllysine-residue (2-methylpropanoyl)transferase, EC 2.3.1.168
   BCAA-dehydrogenase-DH-lipoyl + isobutanoyl-CoA <-> BCAA-dehydrogenase-2MP-DH-lipoyl + coenzyme A  (cytosol)
   Genes: TD01GL001753
Subsystem: 2-oxoisovalerate decarboxylation to isobutanoyl-CoA

1. 5-methylthioribose-1-phosphate isomerase, EC 5.3.1.23
   S-methyl-5-thio-alpha-D-ribose 1-phosphate -> 5-(methylsulfanyl)-ribulose 1-phosphate  (cytosol)
   Genes: TD01GL003302
Subsystem: S-methyl-5-thio-alpha-D-ribose 1-phosphate degradation I;S-methyl-5-thio-alpha-D-ribose 1-phosphate degradation II

1. pesudooxynicotine oxidase;pseudooxynicotine oxidase, EC 1.4.3.24
   pseudooxynicotine + oxygen + H2O -> 4-oxo-4-(pyridin-3-yl)butanal + hydrogen peroxide + methylamine  (cytosol)
   Genes: TD01GL002061 or TD01GL002060
2. 3-succinoylsemialdehyde-pyridine dehydrogenase, EC 1.2.1.83
   4-oxo-4-(pyridin-3-yl)butanal + NADP+ + H2O -> 4-oxo-4-(3-pyridyl)-butanoate + NADPH + 2 H+  (cytosol)
   Genes: TD01GL002061 or TD01GL002060
Subsystem: nicotine degradation IV;nicotine degradation II (pyrrolidine pathway)

1. nicotine dehydrogenase
   an oxidized electron carrier + (S)-nicotine -> N-methylmyosmine + A(H2)  (cytosol)
   Genes: TD01GL002061 or TD01GL002060
Subsystem: nicotine degradation II (pyrrolidine pathway)

1. 2-oxoglutaramate amidase;2-oxoglutaramate omega-amidase;2-ketoglutaramate amidase, EC 3.5.1.111
   2-oxoglutaramate + H2O -> 2-oxoglutarate + ammonium  (cytosol)
   Genes: TD01GL001762
Subsystem: nicotine degradation I (pyridine pathway);S-methyl-5-thio-alpha-D-ribose 1-phosphate degradation I

1. 5-oxoprolinase;5-oxo-L-prolinase, EC 3.5.2.9
   5-oxo-L-proline + ATP + 2 H2O -> ADP + L-glutamate + H+ + phosphate  (cytosol)
   Genes: TD01GL003440 or TD01GL003438 or TD01GL003439
Subsystem: 5-oxo-L-proline metabolism;gamma-glutamyl cycle

1. MTR kinase;5'-methylthioribose kinase, EC 2.7.1.100
   ATP + 5-(methylsulfanyl)-alpha-D-ribose -> ADP + S-methyl-5-thio-alpha-D-ribose 1-phosphate + H+  (cytosol)
   Genes: TD01GL003306
Subsystem: S-methyl-5'-thioadenosine degradation I

1. trans-2,3-dihydro-3-hydroxy-anthranilate isomerase, EC 5.3.3.17
   (5S,6S)-6-amino-5-hydroxycyclohexa-1,3-diene-1-carboxylate -> (1R,6S)-6-amino-5-oxocyclohex-2-ene-1-carboxylate  (cytosol)
   Genes: TD01GL003359
Subsystem: phenazine-1-carboxylate biosynthesis

1. 2'-deoxyadenosine 5'-diphosphate:oxidized NrdH glutaredoxin-like protein oxidoreductase;ADP reductase, EC 1.17.4.1
   ADP + Reduced-NrdH-Proteins -> dADP + Oxidized-NrdH-Proteins + H2O  (cytosol)
   Genes: TD01GL002250
Subsystem: adenosine deoxyribonucleotides de novo biosynthesis II

1. phosphatidylglycerolmdashprolipoprotein diacylglyceryl transferase, EC 2.5.1.145
   L-1-PHOSPHATIDYL-GLYCEROL + -Cys- -> a [prolipoprotein]-S-1,2-diacyl-sn-glyceryl-L-cysteine + H+ + sn-glycerol 1-phosphate  (cytosol)
   Genes: TD01GL002542
2. apolipoprotein N-acyltransferase, EC 2.3.1.269
   Diacylglycerol-Prolipoproteins + Phosphoglycerides -> 1-Lyso-phospholipids + H+ + N-acyl-(S-1,2-diacyl-sn-glyceryl)-L-cysteine residue  (cytosol)
   Genes: TD01GL001172
Subsystem: lipoprotein posttranslational modification